blankName (saracardoso/Metabolic_Models): Valine, leucine, and isoleucine metabolism
Organism: Homo sapiens
52 reactions and 48 genes.

- AKG + valine -> 3-methyl-2-oxobutyrate + glutamate in the cytosol. MAR03747 (EC 2.6.1.42), encoded by BCAT1. Closed in the default model.
- 3-methyl-2-oxobutyrate + H+ + NADH <-> NAD+ + 2-Hydroxy-Isovalerate in the cytosol. Formation of 2-Hydroxy-Isovalerate (EC 1.1.1.27), encoded by (LDHB and LDHA) or LDHB or LDHA or UEVLD or LDHC or LDHAL6A or LDHAL6B. PMID 1429566.
- AKG + isoleucine -> 2-oxo-3-methylvalerate + glutamate in the cytosol. MAR03777 (EC 2.6.1.42), encoded by BCAT1.
- 2-oxo-3-methylvalerate + H+ + NADH -> NAD+ + 2-Hydroxy-3-Methyl-Valerate in the cytosol. Formation of 2-Hydroxy-3-Methyl-Valerate (EC 1.1.1.27), encoded by (LDHB and LDHA) or LDHB or LDHA or UEVLD or LDHC or LDHAL6A or LDHAL6B. PMID 1429566. Closed in the default model.
- 2-methyl-3-oxopropanoate + H2O + NAD+ -> 2 H+ + methylmalonate + NADH in the cytosol. MAR04797 (EC 1.2.1.3), encoded by ALDH3A2 or ALDH2 or ALDH1B1 or ALDH9A1 or ALDH7A1. PMID 10947204, 10989432, 1527093, 16683190, 8120000, 8155713, 8634152, 9787093. Closed in the default model.
- AKG + leucine -> 4-methyl-2-oxopentanoate + glutamate in the cytosol. MAR06923 (EC 2.6.1.42, 2.6.1.6), encoded by BCAT1.
- 4-methyl-2-oxopentanoate + O2 -> beta-hydroxy-beta-methylbutyrate + CO2 in the cytosol. MAR06924 (EC 1.13.11.-), encoded by ALOXE3 or ALOX12B or IDO2. PMID 11027593, 11027593, 11027593, 11027593.
- 3-methylcrotonyl-CoA + ubiquinol <-> isovaleryl-CoA + ubiquinone in the mitochondria. MAR03769 (EC 1.3.8.4), encoded by IVD. PMID 3597357, 9214289.
- 3-methylcrotonyl-CoA + ATP + HCO3- -> 3-methylglutaconyl-CoA + ADP + H+ + Pi in the mitochondria. MAR03773 (EC 6.4.1.4), encoded by MCCC1 and MCCC2. PMID 11401427.
- 3-methylglutaconyl-CoA + H2O <-> HMG-CoA in the mitochondria. MAR03775 (EC 4.2.1.18), encoded by AUH. PMID 3071703.
- 3-methylglutaconyl-CoA + H2O -> CoA + H+ + 3-Methyl-Glutaconate in the mitochondria. Formation of 3-Methyl-Glutaconate, no gene assigned. PMID 7603789. Closed in the default model.
- 2-methyl-3-oxopropanoate + H2O + O2 -> H+ + H2O2 + methylmalonate in the cytosol. MAR03790 (EC 1.2.3.1), encoded by AOX1. PMID 11569919, 16143537. Closed in the default model.
- glycine + phenylacetyl-CoA -> CoA + H+ + Phenylacetylglycine_phacgly in the cytosol. Glycine N-Acyltransferase, Phenylacetate (EC 2.3.1.13), no gene assigned. Closed in the default model.
- H2O + HMG-CoA -> CoA + H+ + 3-Hydroxy-3-Methyl-Glutarate in the cytosol. Formation of 3-Hydroxy-3-Methyl-Glutarate, no gene assigned. PMID 11755680, 20470824.
- H+ + NADPH + 3-Methyl-Glutaconate -> NADP+ + 3-Methyl-Glutarate in the cytosol. Formation of 3-Methyl-Glutarate, no gene assigned. PMID 20882351, 21050883. Closed in the default model.
- H2O + 3-Hydroxyisovaleryl Coenzyme A -> CoA + H+ + 3-Hydroxyisovaleric Acid in the mitochondria. Formation of 3-Hydroxy-Isovalerate, no gene assigned. PMID 4684367, 7116632. Closed in the default model.
- 2-methylacetoacetyl-CoA + CoA -> acetyl-CoA + propanoyl-CoA in the mitochondria. MAR03206 (EC 2.3.1.16), encoded by HADHA and HADHB and ACAA2. PMID 10064897, 1121274, 15043762, 2575092, 6378901, 7958339.
- acetyl-CoA + isoleucine -> CoA + H+ + Acetyl Isoleucine (Chemspider Id: 9964364) in the mitochondria. Acetylation of Isoleucine, no gene assigned. PMID 24816252. Closed in the default model.
- acetyl-CoA + leucine -> CoA + H+ + N-Acetylleucine in the mitochondria. Acetylation of Leucine, no gene assigned. PMID 24816252. Closed in the default model.
- ATP + HCO3- + propanoyl-CoA -> ADP + H+ + methylmalonyl-CoA + Pi in the mitochondria. MAR03208 (EC 6.4.1.3), encoded by PCCB and PCCA. PMID 2740237, 6765947.
- methylmalonyl-CoA -> (R)-methylmalonyl-CoA in the mitochondria. MAR03213 (EC 5.1.99.1), encoded by MCEE. PMID 11481338, 2862845, 3071715, 13934211, 11481338.
- (R)-methylmalonyl-CoA -> succinyl-CoA in the mitochondria. MAR03215 (EC 5.4.99.2), encoded by MMUT. PMID 2453061, 6124211, 9285782.
- H+ + methylmalonyl-CoA -> CO2 + propanoyl-CoA in the mitochondria. MAR08787 (EC 4.1.1.9), encoded by MLYCD.
- propanoyl-CoA + ubiquinone -> acrylyl-CoA + ubiquinol in the mitochondria. MAR03211 (EC 1.3.8.7), encoded by ACADM. PMID 10502673, 3597357, 4062874.
- AMP + H+ + propanoyl-CoA -> CoA + propinol adenylate in the mitochondria. MAR03796 (EC 6.2.1.1, 6.2.1.17), encoded by ACSS3 or ACSS2 or ACSS1. PMID 10843999, 1924964, 2009071, 2884217, 7341659. Closed in the default model.
- H2O + methylmalonyl-CoA <-> CoA + H+ + methylmalonate in the mitochondria. (S)-Methylmalonyl Coenzyme A Hydrolase (EC 3.1.2.17), no gene assigned. PMID 3071714, 6885824.
- CoA + H+ + methylmalonate -> (R)-methylmalonyl-CoA + H2O in the mitochondria. MAR03763 (EC 3.1.2.17, 1.2.1.18), encoded by ALDH6A1. PMID 3071714, 6885824. Closed in the default model.
- AKG + valine -> 3-methyl-2-oxobutyrate + glutamate in the mitochondria. MAR03744 (EC 2.6.1.42), encoded by BCAT2. PMID 12234469, 12504794, 8938168, 9681479, 974100.
- 3-methyl-2-oxobutyrate + CoA + NAD+ -> CO2 + isobutyryl-CoA + NADH in the mitochondria. MAR03748 (EC 1.2.1.25), encoded by BCKDHB and TMEM91 and BCKDHA.
- CoA + S-(2-methylpropanoyl)-dihydrolipoamide <-> dihydrolipoamide + isobutyryl-CoA in the mitochondria. MAR06417 (EC 2.3.1.168), encoded by DBT. PMID 9665099, 2699399, 9665099, 2699399.
- isobutyryl-CoA + ubiquinone -> methacrylyl-CoA + ubiquinol in the mitochondria. MAR03751 (EC 1.3.8.1, 1.3.99.12), encoded by ACADS or ACADSB. PMID 12855692, 6401712, 6874697, 3597357. Closed in the default model.
- H2O + methacrylyl-CoA -> 3-hydroxyisobutyryl-CoA in the mitochondria. MAR03753 (EC 4.2.1.17), encoded by HADHA and EHHADH and ECHS1. PMID 10671535, 12467702.
- 3-hydroxyisobutyryl-CoA + H2O -> 3-hydroxyisobutyrate + CoA + H+ in the mitochondria. MAR03755 (EC 3.1.2.4), encoded by HIBCH. PMID 11580916, 8188708.
- 3-hydroxyisobutyrate + NAD+ -> 2-methyl-3-oxopropanoate + H+ + NADH in the mitochondria. MAR03757 (EC 1.1.1.31, 1.1.1.35), encoded by HSD17B10 or HIBADH or HADH. PMID 10329704, 10989433, 16466957, 16794601, 6773478, 8313870, 8687463.
- 2-methyl-3-oxopropanoate + CoA + NAD+ -> (R)-methylmalonyl-CoA + H+ + NADH in the mitochondria. MAR03761 (EC 1.2.1.18), encoded by ALDH6A1. PMID 10989432, 2768248.
- 2-methyl-3-oxopropanoate + CoA + NAD+ -> CO2 + NADH + propanoyl-CoA in the mitochondria. MAR03795 (EC 1.2.1.27), encoded by ALDH6A1. PMID 10989432, 1527093, 2768248, 8120000. Closed in the default model.
- 2-methyl-3-oxopropanoate + glutamate <-> AKG + L-3-amino-isobutanoate in the mitochondria. MAR08088 (EC 2.6.1.22), encoded by ABAT.
- AKG + isoleucine -> 2-oxo-3-methylvalerate + glutamate in the mitochondria. MAR03778 (EC 2.6.1.42), encoded by BCAT2. PMID 12234469, 12504794, 8938168, 9681479, 974100.
- 2-oxo-3-methylvalerate + H+ + lipoamide -> CO2 + S-(2-methylbutanoyl)-dihydrolipoamide in the mitochondria. MAR06419 (EC 1.2.4.4), encoded by BCKDHB and TMEM91 and BCKDHA. PMID 11839747, 12387880, 15576032.
- CoA + S-(2-methylbutanoyl)-dihydrolipoamide -> 2-methylbutyryl-CoA + dihydrolipoamide in the mitochondria. MAR06420 (EC 2.3.1.168), encoded by DBT. PMID 1943690.
- 2-methylbutyryl-CoA + ubiquinone -> tiglyl-CoA + ubiquinol in the mitochondria. MAR03783 (EC 1.3.8.1, 1.3.99.12), encoded by ACADS or ACADSB. PMID 6401712. Closed in the default model.
- H2O + tiglyl-CoA -> (S)-3-hydroxy-2-methylbutyryl-CoA in the mitochondria. MAR03785 (EC 4.2.1.17), encoded by HADHA and EHHADH and ECHS1. PMID 10671535, 12467702.
- (S)-3-hydroxy-2-methylbutyryl-CoA + NAD+ <-> 2-methylacetoacetyl-CoA + H+ + NADH in the mitochondria. MAR03823 (EC 1.1.1.178, 1.1.1.35), encoded by HSD17B10 or HADH. PMID 10329704, 7639524, 8687463.
- (S)-3-hydroxy-2-methylbutyryl-CoA + H2O -> CoA + H+ + 2-Methyl-3-Hydroxy-Butyrate in the mitochondria. Formation of 2-Methyl-3-Hydroxy-Butyrate, no gene assigned. PMID 10755375, 1861461, 8487503. Closed in the default model.
- 2-oxo-3-methylvalerate + CoA + NAD+ -> 2-methylbutyryl-CoA + CO2 + NADH in the mitochondria. MAR03780 (EC 1.2.1.25), encoded by BCKDHB and TMEM91 and BCKDHA.
- 2-methyl-3-oxopropanoate + glutamate <-> AKG + D-3-amino-isobutanoate in the mitochondria. MAR03792 (EC 2.6.1.22, 2.6.1.40), encoded by AGXT2 or ABAT. PMID 5773299.
- AKG + leucine -> 4-methyl-2-oxopentanoate + glutamate in the mitochondria. MAR03765 (EC 2.6.1.42, 2.6.1.6), encoded by BCAT2. PMID 12234469, 12504794, 8938168, 9681479, 974100.
- 4-methyl-2-oxopentanoate + H+ + lipoamide -> CO2 + S-(3-methylbutanoyl)-dihydrolipoamide in the mitochondria. MAR06421 (EC 1.2.4.4), encoded by BCKDHB and TMEM91 and BCKDHA. PMID 11839747, 12387880, 15576032.
- CoA + S-(3-methylbutanoyl)-dihydrolipoamide -> dihydrolipoamide + isovaleryl-CoA in the mitochondria. MAR06422 (EC 2.3.1.168), encoded by DBT. PMID 1943690.
- 4-methyl-2-oxopentanoate + CoA + NAD+ -> CO2 + isovaleryl-CoA + NADH in the mitochondria. MAR03767 (EC 1.2.1.25), encoded by BCKDHB and TMEM91 and BCKDHA.
- 2-methyl-3-oxopropanoate + H2O + NAD+ -> 2 H+ + methylmalonate + NADH in the mitochondria. MAR03759 (EC 1.2.1.3, 1.2.3.1), encoded by ALDH3A2 or ALDH2 or ALDH1B1 or AOX1 or ALDH9A1 or ALDH7A1. PMID 10947204, 10989432, 1527093, 16683190, 8120000, 8155713, 8634152, 9787093. Closed in the default model.
- 3-methyl-2-oxobutyrate + H+ + lipoamide -> CO2 + S-(2-methylpropanoyl)-dihydrolipoamide in the mitochondria. MAR06416 (EC 1.2.4.4), encoded by BCKDHB and TMEM91 and BCKDHA. PMID 11839747, 12387880, 15576032.